A KEGG organism pathway
Organism: Kwoniella bestiolae (Eukaryotes > Fungi > Basidiomycetes > Tremellomycetes) (part 7 of 8)
Derived from the reference map by orthology, which does not show that the pathway is active here.

Further reactions:
  NAD+ <=> NADP+. ATP + NAD+ <=> ADP + NADP+ (R00104, EC 2.7.1.23). Catalysed by NAD+ kinase: I302_108243 (30211790).
  NAD+ <=> Nicotinamide. NAD+ + Histone N6-acetyl-L-lysine + H2O <=> Nicotinamide + Histone-L-lysine + O-Acetyl-ADP-ribose + H+ (R10633, EC 2.3.1.286). Catalysed by NAD-dependent protein deacetylase SIR2: I302_100201 (30207973), I302_106008 (30209531), I302_108479 (30211544); NAD-dependent protein deacetylase/lipoamidase sirtuin 4: I302_108467 (30211556).
  NAD+ <=> Nicotinamide. NAD+ + Protein N6-acetyl-L-lysine + H2O <=> Nicotinamide + Protein lysine + O-Acetyl-ADP-ribose + H+ (R10634, EC 2.3.1.286). Catalysed by NAD-dependent protein deacetylase SIR2: I302_100201, I302_106008, I302_108479; NAD-dependent protein deacetylase/lipoamidase sirtuin 4: I302_108467.
  dGDP <=> dGTP. dGTP + Pyruvate <=> dGDP + Phosphoenolpyruvate (R01858, EC 2.7.1.40). Catalysed by pyruvate kinase: I302_102535.
  dGDP <=> dGMP. ATP + dGMP <=> ADP + dGDP (R02090, EC 2.7.4.8). Catalysed by guanylate kinase: I302_103985.
  dCDP <=> dCMP. ATP + dCMP <=> ADP + dCDP (R01665, EC 2.7.4.14). Catalysed by UMP-CMP kinase: I302_101424.
  Links Enzyme N6-(lipoyl)lysine + 4-Methyl-2-oxopentanoate and [Dihydrolipoyllysine-residue (2-methylpropanoyl)transferase] S-(3-methylbutanoyl)dihydrolipoyllysine. 4-Methyl-2-oxopentanoate + Enzyme N6-(lipoyl)lysine <=> [Dihydrolipoyllysine-residue (2-methylpropanoyl)transferase] S-(3-methylbutanoyl)dihydrolipoyllysine + CO2 (R01702, EC 1.2.4.4). Catalysed by 2-oxoisovalerate dehydrogenase E1 component subunit alpha: I302_109085; 2-oxoisovalerate dehydrogenase E1 component subunit beta: I302_106119.
  Formate <=> CO2. Formate + NAD+ <=> H+ + CO2 + NADH (R00519, EC 1.17.1.9). Catalysed by formate dehydrogenase: I302_104194 (30207302).
  4-Guanidinobutanamide <=> 4-Guanidinobutanoate. 4-Guanidinobutanamide + H2O <=> 4-Guanidinobutanoate + Ammonia (R03180, EC 3.5.1.4). Catalysed by amidase: I302_101322, I302_102677, I302_104259, I302_107938, I302_108811, I302_105120.
  D-Arginine <=> 5-Guanidino-2-oxopentanoate. D-Arginine + H2O + Oxygen <=> 5-Guanidino-2-oxopentanoate + Ammonia + Hydrogen peroxide (R02923, EC 1.4.3.3). Catalysed by D-amino-acid oxidase: I302_101471, I302_105595, I302_107244, I302_108638.
  Pyridoxal phosphate <=> Pyridoxamine phosphate. Pyridoxamine phosphate + H2O + Oxygen <=> Pyridoxal phosphate + Ammonia + Hydrogen peroxide (R00277, EC 1.4.3.5). Catalysed by pyridoxamine 5'-phosphate oxidase: I302_101850, I302_100278.
  Pyridoxamine phosphate <=> Pyridoxamine. ATP + Pyridoxamine <=> ADP + Pyridoxamine phosphate (R02493, EC 2.7.1.35). Catalysed by pyridoxine kinase: I302_106104.
  Pyridoxamine phosphate <=> Pyridoxamine. Pyridoxamine + Orthophosphate <=> Pyridoxamine phosphate + H2O (R02494, EC 3.1.3.74). Catalysed by pyridoxal phosphate phosphatase PHOSPHO2: I302_108278.
  D-Gluconic acid <=> D-Glucono-1,5-lactone. D-Glucono-1,5-lactone + H2O <=> D-Gluconic acid (R01519, EC 3.1.1.17). Catalysed by gluconolactonase: I302_103745, I302_100255, I302_104664.
  D-Gluconic acid <=> 6-Phospho-D-gluconate. ATP + D-Gluconic acid <=> ADP + 6-Phospho-D-gluconate (R01737, EC 2.7.1.12). Catalysed by gluconokinase: I302_100601 (30208374).
  2-Dehydro-3-deoxy-D-gluconate <=> (4S)-4,6-Dihydroxy-2,5-dioxohexanoate. 2-Dehydro-3-deoxy-D-gluconate + NAD+ <=> (4S)-4,6-Dihydroxy-2,5-dioxohexanoate + NADH + H+ (R01542, EC 1.1.1.127). Catalysed by 2-dehydro-3-deoxy-D-gluconate 5-dehydrogenase: I302_101638 (30204717), I302_105727 (30209246).
  O-Phospho-L-serine <=> L-Cysteine. O-Phospho-L-serine + Hydrogen sulfide <=> L-Cysteine + Orthophosphate (R07274, EC 2.5.1.47). Catalysed by cysteine synthase: I302_101981, I302_109093.
  Thiamine <=> 5-(2-Hydroxyethyl)-4-methylthiazole + 4-Amino-5-hydroxymethyl-2-methylpyrimidine. Thiamine + H2O <=> 4-Amino-5-hydroxymethyl-2-methylpyrimidine + 5-(2-Hydroxyethyl)-4-methylthiazole + H+ (R02133, EC 3.5.99.2). Catalysed by hydroxymethylpyrimidine/phosphomethylpyrimidine kinase / thiaminase: I302_107273.
  4-Amino-5-aminomethyl-2-methylpyrimidine <=> 4-Amino-5-hydroxymethyl-2-methylpyrimidine. 4-Amino-5-aminomethyl-2-methylpyrimidine + H2O <=> 4-Amino-5-hydroxymethyl-2-methylpyrimidine + Ammonia (R09993, EC 3.5.99.2). Catalysed by hydroxymethylpyrimidine/phosphomethylpyrimidine kinase / thiaminase: I302_107273.
  Androstenedione <=> 5alpha-Androstane-3,17-dione. 5alpha-Androstane-3,17-dione + NADP+ <=> Androstenedione + NADPH + H+ (R10242, EC 1.3.1.22). Catalysed by 3-oxo-5-alpha-steroid 4-dehydrogenase 1: I302_106078.
  Estrone <=> Estradiol-17beta. Estradiol-17beta + NAD+ <=> Estrone + NADH + H+ (R02352, EC 1.1.1.62). Catalysed by 17beta-estradiol 17-dehydrogenase / very-long-chain 3-oxoacyl-CoA reductase: I302_106320 (30209843).
  Estriol <=> 16alpha-Hydroxyestrone. Estriol + NAD+ <=> 16alpha-Hydroxyestrone + NADH + H+ (R04681, EC 1.1.1.62). Catalysed by 17beta-estradiol 17-dehydrogenase / very-long-chain 3-oxoacyl-CoA reductase: I302_106320.
  Estriol <=> 16alpha-Hydroxyestrone. Estriol + NADP+ <=> 16alpha-Hydroxyestrone + NADPH + H+ (R04682, EC 1.1.1.62). Catalysed by 17beta-estradiol 17-dehydrogenase / very-long-chain 3-oxoacyl-CoA reductase: I302_106320.
  Estrone <=> Estradiol-17beta. Estradiol-17beta + NADP+ <=> Estrone + NADPH + H+ (R02353, EC 1.1.1.62). Catalysed by 17beta-estradiol 17-dehydrogenase / very-long-chain 3-oxoacyl-CoA reductase: I302_106320.
  dTMP <=> dTDP. dTDP + H2O <=> dTMP + Orthophosphate (R02092, EC 3.6.1.5). Catalysed by Golgi apyrase: I302_101451.
  dTDP <=> dTTP. dTTP + H2O <=> dTDP + Orthophosphate (R02095, EC 3.6.1.5). Catalysed by Golgi apyrase: I302_101451.
  Thymidine <=> dTMP. dTMP + H2O <=> Thymidine + Orthophosphate (R01569, EC 3.1.3.5, 3.1.3.89). Catalysed by 5'-nucleotidase: I302_101071; 5'-deoxynucleotidase: I302_100853.
  8-Amino-7-oxononanoate <=> 7,8-Diaminononanoate. Spermidine + 8-Amino-7-oxononanoate <=> N-(3-Aminopropyl)-4-aminobutanal + 7,8-Diaminononanoate (R13517, EC 2.6.1.127). Catalysed by bifunctional dethiobiotin synthetase / spermidine---8-amino-7-oxononanoate transaminase: I302_105426.
  7,8-Diaminononanoate <=> 8-Amino-7-(carboxyamino)nonanoate. 7,8-Diaminononanoate + CO2 <=> 8-Amino-7-(carboxyamino)nonanoate (R12933, EC 6.3.3.3). Catalysed by bifunctional dethiobiotin synthetase / spermidine---8-amino-7-oxononanoate transaminase: I302_105426.
  Biotin <=> Biotinyl-5'-AMP. ATP + Biotin <=> Diphosphate + Biotinyl-5'-AMP (R01074, EC 6.3.4.10, 6.3.4.11, 6.3.4.15, 6.3.4.9). Catalysed by biotin---protein ligase: I302_102119 (30205207).
  Biotinyl-5'-AMP <=> Holo-[carboxylase]. Biotinyl-5'-AMP + Apo-[carboxylase] <=> AMP + Holo-[carboxylase] (R05145, EC 6.3.4.10, 6.3.4.11, 6.3.4.15, 6.3.4.9). Catalysed by biotin---protein ligase: I302_102119.
  Urea <=> Urea-1-carboxylate. ATP + Urea + HCO3- <=> ADP + Orthophosphate + Urea-1-carboxylate (R00774, EC 6.3.4.6). Catalysed by urea/guanidine carboxylase: I302_106426 (30210715).
  Urea <=> HCO3-. Urea + 2 H2O <=> HCO3- + 2 Ammonia (R13420, EC 3.5.1.5). Catalysed by urease: I302_101893 (30204973).
  HCO3- <=> CO2. HCO3- + H+ <=> CO2 + H2O (R10092, EC 4.2.1.1). Catalysed by carbonic anhydrase: I302_104118 (30207225), I302_106283 (30209806), I302_108393 (30211632).
  Starch <=> alpha-D-Glucose. Starch + H2O <=> D-Glucose + Starch (R01790, EC 3.2.1.3). Catalysed by glucoamylase: I302_109084.
  Starch <=> Dextrin. Starch <=> Dextrin + Maltose (R02112, EC 3.2.1.1). Catalysed by alpha-amylase: I302_103461 (30206560), I302_103565 (30206665), I302_105749 (30209268), I302_107659 (30211001), I302_108492 (30211531).
  Maltodextrin <=> Maltose. Maltodextrin + H2O <=> Maltose (R11262, EC 3.2.1.1). Catalysed by alpha-amylase: I302_103461, I302_103565, I302_105749, I302_107659, I302_108492.
  Maltose <=> D-Glucose. Maltose + H2O <=> 2 D-Glucose (R00028, EC 3.2.1.20). Catalysed by alpha-glucosidase: I302_101844, I302_101847, I302_102491, I302_104006, I302_107926.
  Tetrahydrobiopterin <=> 7,8-Dihydrobiopterin. Tetrahydrobiopterin + NADP+ <=> 7,8-Dihydrobiopterin + NADPH + H+ (R11765, EC 1.5.1.3). Catalysed by dihydrofolate reductase: I302_100233.
  Naringenin 7-O-beta-D-glucoside <=> Naringin. Naringin + H2O <=> Naringenin 7-O-beta-D-glucoside + beta-L-Rhamnose (R13064, EC 3.2.1.40). Catalysed by alpha-L-rhamnosidase: I302_104610, I302_107834, I302_107255.
  Naringenin <=> Naringenin 7-O-beta-D-glucoside. Naringenin 7-O-beta-D-glucoside + H2O <=> Naringenin + beta-D-Glucose (R13081, EC 3.2.1.21). Catalysed by beta-glucosidase: I302_101795, I302_104370, I302_104612, I302_107832, I302_107545, I302_109161.
  Tyramine <=> 4-Hydroxyphenylacetaldehyde. Tyramine + H2O + Oxygen <=> 4-Hydroxyphenylacetaldehyde + Ammonia + Hydrogen peroxide (R02382, EC 1.4.3.21). Catalysed by primary-amine oxidase: I302_101597, I302_102676, I302_107422, I302_108570, I302_108209, I302_105102.
  Very-long-chain acyl-CoA <=> Very-long-chain trans-2,3-dehydroacyl-CoA. Very-long-chain acyl-CoA + NADP+ <=> Very-long-chain trans-2,3-dehydroacyl-CoA + NADPH + H+ (R10828, EC 1.3.1.93). Catalysed by very-long-chain enoyl-CoA reductase: I302_109058 (30212601).
  1,3-Diaminopropane <=> 3-Aminopropanal. 1,3-Diaminopropane + Oxygen + H2O <=> 3-Aminopropanal + Ammonia + Hydrogen peroxide (R03139, EC 1.4.3.21). Catalysed by primary-amine oxidase: I302_101597, I302_102676, I302_107422, I302_108570, I302_108209, I302_105102.
  (S)-4-Hydroxymandelonitrile <=> Dhurrin. Dhurrin + H2O <=> (S)-4-Hydroxymandelonitrile + beta-D-Glucose (R10035, EC 3.2.1.21). Catalysed by beta-glucosidase: I302_104650, I302_109179; beta-glucosidase: I302_101795, I302_104370, I302_104612, I302_107832, I302_107545, I302_109161.
  Sphinganine <=> Sphinganine 1-phosphate. ATP + Sphinganine <=> ADP + Sphinganine 1-phosphate (R02976, EC 2.7.1.91). Catalysed by sphingosine kinase: I302_106706.
  Sphinganine 1-phosphate <=> Ethanolamine phosphate. Sphinganine 1-phosphate <=> Ethanolamine phosphate + Hexadecanal (R02464, EC 4.1.2.27). Catalysed by sphinganine-1-phosphate aldolase: I302_104035.
  Sphinganine <=> Dihydroceramide. Dihydroceramide + H2O <=> Fatty acid + Sphinganine (R06518, EC 3.5.1.23). Catalysed by dihydroceramidase: I302_106564 (30210573).
  Dihydroceramide <=> Phytoceramide. Dihydroceramide + 2 Ferrocytochrome b5 + Oxygen + 2 H+ <=> Phytoceramide + 2 Ferricytochrome b5 + H2O (R06526, EC 1.14.18.5). Catalysed by sphinganine C4-monooxygenase: I302_104958 (30213371).
  Sphinganine <=> Sphinganine 1-phosphate. Sphinganine 1-phosphate + H2O <=> Sphinganine + Orthophosphate (R06520, EC 3.1.3.4, 3.1.3.-). Catalysed by dihydrosphingosine 1-phosphate phosphatase: I302_101227 (30208999).
  Sphinganine <=> Phytosphingosine. Sphinganine + 2 Ferrocytochrome b5 + Oxygen + 2 H+ <=> Phytosphingosine + 2 Ferricytochrome b5 + H2O (R06525, EC 1.14.18.5). Catalysed by sphinganine C4-monooxygenase: I302_104958.
  Phytosphingosine <=> Phytoceramide. C26-CoA + Phytosphingosine <=> CoA + Phytoceramide (R06527, EC 2.3.1.297). Catalysed by very-long-chain ceramide synthase: I302_107792, I302_105332.
  N-Acylsphingosine <=> Sphingomyelin. Sphingomyelin + H2O <=> N-Acylsphingosine + Choline phosphate (R02541, EC 3.1.4.12). Catalysed by sphingomyelin phosphodiesterase: I302_107225 (30211439); sphingomyelin phosphodiesterase 2: I302_101991 (30205074).
  S-(Hydroxymethyl)glutathione <=> S-Formylglutathione. S-(Hydroxymethyl)glutathione + NAD+ <=> S-Formylglutathione + NADH + H+ (R06983, EC 1.1.1.284). Catalysed by S-(hydroxymethyl)glutathione dehydrogenase / alcohol dehydrogenase: I302_104680.
  S-Formylglutathione <=> Formate. S-Formylglutathione + H2O <=> Formate + Glutathione (R00527, EC 3.1.2.12). Catalysed by S-formylglutathione hydrolase: I302_104487 (30207592).
  Dopamine <=> 3,4-Dihydroxyphenylacetaldehyde. Dopamine + H2O + Oxygen <=> 3,4-Dihydroxyphenylacetaldehyde + Ammonia + Hydrogen peroxide (R04300, EC 1.4.3.21). Catalysed by primary-amine oxidase: I302_101597, I302_102676, I302_107422, I302_108570, I302_108209, I302_105102.
  Dopamine <=> 3-Methoxytyramine. S-Adenosyl-L-methionine + Dopamine <=> S-Adenosyl-L-homocysteine + 3-Methoxytyramine (R04301, EC 2.1.1.6). Catalysed by catechol O-methyltransferase: I302_105586 (30209104).
  Homovanillate <=> 3,4-Dihydroxyphenylacetate. S-Adenosyl-L-methionine + 3,4-Dihydroxyphenylacetate <=> S-Adenosyl-L-homocysteine + Homovanillate (R03304, EC 2.1.1.6). Catalysed by catechol O-methyltransferase: I302_105586.
  5-Oxoproline <=> L-Glutamate. ATP + 5-Oxoproline + 2 H2O <=> ADP + Orthophosphate + L-Glutamate (R00251, EC 3.5.2.9). Catalysed by 5-oxoprolinase (ATP-hydrolysing): I302_104455 (30207558), I302_100010 (30207781), I302_106505 (30210636), I302_108543 (30211483), I302_104756 (30213573).
  Propanoate <=> Propanoyl-CoA. ATP + Propanoate + CoA <=> AMP + Diphosphate + Propanoyl-CoA (R00925, EC 6.2.1.1). Catalysed by acetyl-CoA synthetase: I302_103068.
  Propanoate <=> Propanoyl phosphate. ATP + Propanoate <=> ADP + Propanoyl phosphate (R01353, EC 2.7.2.1). Catalysed by acetate kinase: I302_106924.
  D-Tagatose 6-phosphate <=> D-Tagatose 1,6-bisphosphate. D-Tagatose 6-phosphate + ATP <=> D-Tagatose 1,6-bisphosphate + ADP (R03236, EC 2.7.1.11). Catalysed by 6-phosphofructokinase 1: I302_100358.
  D-Tagatose 6-phosphate <=> D-Tagatose 1,6-bisphosphate. CTP + D-Tagatose 6-phosphate <=> CDP + D-Tagatose 1,6-bisphosphate (R03237, EC 2.7.1.11). Catalysed by 6-phosphofructokinase 1: I302_100358.
  D-Tagatose 6-phosphate <=> D-Tagatose 1,6-bisphosphate. UTP + D-Tagatose 6-phosphate <=> UDP + D-Tagatose 1,6-bisphosphate (R03238, EC 2.7.1.11). Catalysed by 6-phosphofructokinase 1: I302_100358.
  D-Tagatose 6-phosphate <=> D-Tagatose 1,6-bisphosphate. ITP + D-Tagatose 6-phosphate <=> IDP + D-Tagatose 1,6-bisphosphate (R03239, EC 2.7.1.11). Catalysed by 6-phosphofructokinase 1: I302_100358.
  myo-Inositol 4-phosphate <=> myo-Inositol. myo-Inositol 4-phosphate + H2O <=> myo-Inositol + Orthophosphate (R01186, EC 3.1.3.25). Catalysed by myo-inositol-1(or 4)-monophosphatase: I302_102768, I302_108999.
  D-myo-Inositol 1,4,5-trisphosphate <=> 1D-myo-Inositol 1,4,5,6-tetrakisphosphate. ATP + D-myo-Inositol 1,4,5-trisphosphate <=> ADP + 1D-myo-Inositol 1,4,5,6-tetrakisphosphate (R05800, EC 2.7.1.151). Catalysed by inositol-polyphosphate multikinase: I302_101127.
  1D-myo-Inositol 1,4,5,6-tetrakisphosphate <=> 1D-myo-Inositol 1,3,4,5,6-pentakisphosphate. ATP + 1D-myo-Inositol 1,4,5,6-tetrakisphosphate <=> ADP + 1D-myo-Inositol 1,3,4,5,6-pentakisphosphate (R05801, EC 2.7.1.151). Catalysed by inositol-polyphosphate multikinase: I302_101127.
  Glycerone <=> Glycerol. Glycerol + NADP+ <=> Glycerone + NADPH + H+ (R01039, EC 1.1.1.156). Catalysed by glycerol 2-dehydrogenase (NADP+): I302_103113 (30206212), I302_106831 (30210303).
  4-Aminobutyraldehyde <=> 4-Aminobutanoate. 4-Aminobutyraldehyde + NADP+ + H2O <=> 4-Aminobutanoate + NADPH + H+ (R01986, EC 1.2.1.3). Catalysed by aldehyde dehydrogenase (NAD+): I302_102644, I302_100006, I302_101050, I302_107229, I302_108567, I302_107929; aldehyde dehydrogenase family 7 member A1: I302_103007.
  4-Aminobutyraldehyde <=> 4-Aminobutanoate. 4-Aminobutyraldehyde + NAD+ + H2O <=> 4-Aminobutanoate + NADH + H+ (R02549, EC 1.2.1.3). Catalysed by aldehyde dehydrogenase (NAD+): I302_102644, I302_100006, I302_101050, I302_107229, I302_108567, I302_107929; aldehyde dehydrogenase family 7 member A1: I302_103007.
  N-Methylputrescine <=> 1-Methylpyrrolinium. N-Methylputrescine + Oxygen + H+ <=> 1-Methylpyrrolinium + Hydrogen peroxide + Ammonia (R04027, EC 1.4.3.21). Catalysed by primary-amine oxidase: I302_101597, I302_102676, I302_107422, I302_108570, I302_108209, I302_105102.
  5-Hydroxy-L-tryptophan <=> 5-Hydroxyindolepyruvate. 5-Hydroxy-L-tryptophan + 2-Oxoglutarate <=> 5-Hydroxyindolepyruvate + L-Glutamate (R02700, EC 2.6.1.27). Catalysed by tryptophan aminotransferase: I302_101495.
  5-Hydroxy-L-tryptophan <=> 5-Hydroxy-N-formylkynurenine. 5-Hydroxy-L-tryptophan + Oxygen <=> 5-Hydroxy-N-formylkynurenine (R02702, EC 1.13.11.52). Catalysed by indoleamine 2,3-dioxygenase: I302_104234.
  L-Adrenaline <=> L-Metanephrine. S-Adenosyl-L-methionine + L-Adrenaline <=> S-Adenosyl-L-homocysteine + L-Metanephrine (R02920, EC 2.1.1.6). Catalysed by catechol O-methyltransferase: I302_105586.
  3,4-Dihydroxymandelaldehyde <=> 3,4-Dihydroxyphenylethyleneglycol. 3,4-Dihydroxyphenylethyleneglycol + NAD+ <=> 3,4-Dihydroxymandelaldehyde + NADH + H+ (R04880, EC 1.1.1.1). Catalysed by S-(hydroxymethyl)glutathione dehydrogenase / alcohol dehydrogenase: I302_104680; alcohol dehydrogenase, propanol-preferring: I302_107376.
  3,4-Dihydroxyphenylethyleneglycol <=> 3-Methoxy-4-hydroxyphenylethyleneglycol. S-Adenosyl-L-methionine + 3,4-Dihydroxyphenylethyleneglycol <=> S-Adenosyl-L-homocysteine + 3-Methoxy-4-hydroxyphenylethyleneglycol (R04881, EC 2.1.1.6). Catalysed by catechol O-methyltransferase: I302_105586.
  3,4-Dihydroxymandelate <=> 3-Methoxy-4-hydroxymandelate. S-Adenosyl-L-methionine + 3,4-Dihydroxymandelate <=> S-Adenosyl-L-homocysteine + 3-Methoxy-4-hydroxymandelate (R04887, EC 2.1.1.6). Catalysed by catechol O-methyltransferase: I302_105586.
  L-Noradrenaline <=> L-Normetanephrine. S-Adenosyl-L-methionine + L-Noradrenaline <=> S-Adenosyl-L-homocysteine + L-Normetanephrine (R02534, EC 2.1.1.6). Catalysed by catechol O-methyltransferase: I302_105586.
  L-Glutamate 5-semialdehyde <=> L-Glutamate. L-Glutamate 5-semialdehyde + NAD+ + H2O <=> L-Glutamate + NADH + H+ (R00245, EC 1.2.1.88). Catalysed by 1-pyrroline-5-carboxylate dehydrogenase: I302_101882, I302_106385.
  3'-Phosphoadenylyl sulfate <=> Adenylyl sulfate. 3'-Phosphoadenylyl sulfate + H2O <=> Adenylyl sulfate + Orthophosphate (R00508, EC 3.1.3.7). Catalysed by 3'(2'), 5'-bisphosphate nucleotidase: I302_106016 (30209539).
  Arabinan <=> L-Arabinose. Arabinan + H2O <=> Arabinan + L-Arabinose (R01762, EC 3.2.1.55). Catalysed by alpha-L-arabinofuranosidase: I302_104658 (30207767).
  UDP-alpha-D-galactose <=> alpha-D-Galactosyl-(1->3)-1D-myo-inositol. UDP-alpha-D-galactose + myo-Inositol <=> UDP + alpha-D-Galactosyl-(1->3)-1D-myo-inositol (R01192, EC 2.4.1.123). Catalysed by inositol 3-alpha-galactosyltransferase: I302_105235 (30212922).
  Raffinose <=> Melibiose. Raffinose + H2O <=> Melibiose + D-Fructose (R02410, EC 3.2.1.26). Catalysed by beta-fructofuranosidase: I302_104183, I302_100989.
  Stachyose <=> D-Gal alpha 1->6D-Gal alpha 1->6D-Glucose. Stachyose + H2O <=> D-Gal alpha 1->6D-Gal alpha 1->6D-Glucose + D-Fructose (R03635, EC 3.2.1.26). Catalysed by beta-fructofuranosidase: I302_104183, I302_100989.
  1-Alkyl-2-acylglycerol <=> 1-Alkyl-2-acylglycerophosphoethanolamine. CDP-ethanolamine + 1-Alkyl-2-acylglycerol <=> CMP + 1-Alkyl-2-acylglycerophosphoethanolamine (R06364, EC 2.7.8.1). Catalysed by ethanolaminephosphotransferase: I302_100923.
  sn-Glycerol 3-phosphate <=> Glycerone phosphate. sn-Glycerol 3-phosphate + NAD+ <=> Glycerone phosphate + NADH + H+ (R00842, EC 1.1.1.8). Catalysed by glycerol-3-phosphate dehydrogenase (NAD+): I302_104332 (30207439), I302_105732 (30209251).
  sn-Glycerol 3-phosphate <=> Glycerol. ATP + Glycerol <=> ADP + sn-Glycerol 3-phosphate (R00847, EC 2.7.1.30). Catalysed by glycerol kinase: I302_106724 (30210411).
  sn-Glycerol 3-phosphate <=> Glycerone phosphate. sn-Glycerol 3-phosphate + FAD <=> Glycerone phosphate + FADH2 (R00848, EC 1.1.5.3). Catalysed by glycerol-3-phosphate dehydrogenase: I302_104121 (30207228).
  2-Acetyl-1-alkyl-sn-glycero-3-phosphocholine <=> 1-Organyl-2-lyso-sn-glycero-3-phosphocholine. Acetyl-CoA + 1-Organyl-2-lyso-sn-glycero-3-phosphocholine <=> CoA + 2-Acetyl-1-alkyl-sn-glycero-3-phosphocholine (R03437, EC 2.3.1.67). Catalysed by lysophospholipid acyltransferase: I302_106040.
  2-Acetyl-1-alkyl-sn-glycero-3-phosphocholine <=> 1-Organyl-2-lyso-sn-glycero-3-phosphocholine. 2-Acetyl-1-alkyl-sn-glycero-3-phosphocholine + H2O <=> 1-Organyl-2-lyso-sn-glycero-3-phosphocholine + Acetate (R04452, EC 3.1.1.47). Catalysed by platelet-activating factor acetylhydrolase: I302_103384 (30206484), I302_107429 (30211229); platelet-activating factor acetylhydrolase IB subunit alpha: I302_106735 (30210399).
  1,2-Diacyl-sn-glycerol <=> Triacylglycerol. Phospholipid + 1,2-Diacyl-sn-glycerol <=> Lysophospholipid + Triacylglycerol (R05333, EC 2.3.1.158). Catalysed by phospholipid:diacylglycerol acyltransferase: I302_106284 (30209807).
  1,2-Diacyl-sn-glycerol <=> Phosphatidate. CTP + 1,2-Diacyl-sn-glycerol <=> CDP + Phosphatidate (R09944, EC 2.7.1.174). Catalysed by diacylglycerol kinase (CTP): I302_103126 (30206225).
  N-Acetyl-D-glucosamine 6-phosphate <=> D-Glucosamine 6-phosphate. N-Acetyl-D-glucosamine 6-phosphate + H2O <=> D-Glucosamine 6-phosphate + Acetate (R02059, EC 3.5.1.25). Catalysed by N-acetylglucosamine-6-phosphate deacetylase: I302_104292 (30207398).
  cis-4-Hydroxy-D-proline <=> 1-Pyrroline-4-hydroxy-2-carboxylate. cis-4-Hydroxy-D-proline + Oxygen <=> 1-Pyrroline-4-hydroxy-2-carboxylate + Hydrogen peroxide (R04221, EC 1.4.3.3). Catalysed by D-amino-acid oxidase: I302_101471, I302_105595, I302_107244, I302_108638.
  3-(Methylthio)propanoate <=> 1,2-Dihydroxy-5-(methylthio)pent-1-en-3-one. 1,2-Dihydroxy-5-(methylthio)pent-1-en-3-one + Oxygen <=> 3-(Methylthio)propanoate + Formate + CO (R07363, EC 1.13.11.53). Catalysed by 1,2-dihydroxy-3-keto-5-methylthiopentene dioxygenase: I302_103443.
  1-Aminocyclopropane-1-carboxylate <=> 2-Oxobutanoate. 1-Aminocyclopropane-1-carboxylate + H2O <=> 2-Oxobutanoate + Ammonia (R00997, EC 3.5.99.7). Catalysed by 1-aminocyclopropane-1-carboxylate deaminase: I302_105545 (30213227).
  Methanol <=> Formaldehyde. Methanol + Oxygen <=> Formaldehyde + Hydrogen peroxide (R00608, EC 1.1.3.13). Catalysed by alcohol oxidase: I302_104668 (30213662).
  Phytic acid <=> 1-Diphosinositol pentakisphosphate. ATP + Phytic acid <=> ADP + 1-Diphosinositol pentakisphosphate (R05799, EC 2.7.4.24). Catalysed by inositol-hexakisphosphate/diphosphoinositol-pentakisphosphate 1-kinase: I302_107717 (30210943).
  1-Diphosinositol pentakisphosphate <=> 1D-myo-Inositol 1,5-bis(diphosphate) 2,3,4,6-tetrakisphosphate. ATP + 1-Diphosinositol pentakisphosphate <=> ADP + 1D-myo-Inositol 1,5-bis(diphosphate) 2,3,4,6-tetrakisphosphate (R10548, EC 2.7.4.21). Catalysed by inositol-hexakisphosphate 5-kinase: I302_104690 (30213640).
  Phytic acid <=> 5-PP-InsP5. ATP + Phytic acid <=> ADP + 5-PP-InsP5 (R09087, EC 2.7.4.21). Catalysed by inositol-hexakisphosphate 5-kinase: I302_104690.
  5-PP-InsP5 <=> 1D-myo-Inositol 1,5-bis(diphosphate) 2,3,4,6-tetrakisphosphate. ATP + 5-PP-InsP5 <=> ADP + 1D-myo-Inositol 1,5-bis(diphosphate) 2,3,4,6-tetrakisphosphate (R08964, EC 2.7.4.24). Catalysed by inositol-hexakisphosphate/diphosphoinositol-pentakisphosphate 1-kinase: I302_107717.
  1-Acylglycerol <=> 1,2-Diacyl-sn-glycerol. Acyl-CoA + 1-Acylglycerol <=> CoA + 1,2-Diacyl-sn-glycerol (R03755, EC 2.3.1.22). Catalysed by 2-acylglycerol O-acyltransferase 2: I302_101469 (30204551).
  1-Acylglycerol <=> 1,2-Diacyl-sn-glycerol. 2,3-Dehydroacyl-CoA + 1-Acylglycerol <=> CoA + 1,2-Diacyl-sn-glycerol (R03756, EC 2.3.1.22). Catalysed by 2-acylglycerol O-acyltransferase 2: I302_101469.
  Pectate <=> D-Galacturonate. Pectate + H2O <=> D-Galacturonate + Pectate (R01982, EC 3.2.1.15, 3.2.1.67). Catalysed by polygalacturonase: I302_102352; galacturan 1,4-alpha-galacturonidase: I302_104469, I302_105456.
  Phosphatidylethanolamine <=> Phosphatidate. Phosphatidylethanolamine + H2O <=> Ethanolamine + Phosphatidate (R02051, EC 3.1.4.4). Catalysed by phospholipase D1/2: I302_106421, I302_108777.
  CDP-diacylglycerol <=> Phosphatidylglycerophosphate. CDP-diacylglycerol + sn-Glycerol 3-phosphate <=> CMP + Phosphatidylglycerophosphate (R01801, EC 2.7.8.5). Catalysed by CDP-diacylglycerol---glycerol-3-phosphate 3-phosphatidyltransferase: I302_104204 (30207312).
  CDP-diacylglycerol + Phosphatidylglycerol <=> Cardiolipin. Phosphatidylglycerol + CDP-diacylglycerol <=> Cardiolipin + CMP (R02030, EC 2.7.8.41). Catalysed by cardiolipin synthase (CMP-forming): I302_104561 (30207665).
  D-Glucose 6-phosphate <=> D-Glucose. ATP + D-Glucose <=> ADP + D-Glucose 6-phosphate (R00299, EC 2.7.1.1). Catalysed by hexokinase: I302_101820, I302_105058.
  D-Glucose 6-phosphate <=> D-Fructose 6-phosphate (R00771, EC 5.3.1.9). Catalysed by glucose-6-phosphate isomerase: I302_104946.
  D-Glucose 6-phosphate <=> 1D-myo-Inositol 3-phosphate (R07324, EC 5.5.1.4). Catalysed by myo-inositol-1-phosphate synthase: I302_102143 (30205231).
  D-Ornithine <=> 5-Amino-2-oxopentanoic acid. D-Ornithine + H2O + Oxygen <=> 5-Amino-2-oxopentanoic acid + Ammonia + Hydrogen peroxide (R02457, EC 1.4.3.3). Catalysed by D-amino-acid oxidase: I302_101471, I302_105595, I302_107244, I302_108638.
  D-Ornithine <=> D-Arginine. D-Arginine + H2O <=> D-Ornithine + Urea (R02458, EC 3.5.3.10). Catalysed by guanidinobutyrase / D-arginase: I302_105631 (30209148).
  Glutathione <=> Cys-Gly. Glutathione + H2O <=> Cys-Gly + L-Glutamate (R00494, EC 3.4.19.13). Catalysed by gamma-glutamyltranspeptidase / glutathione hydrolase: I302_104278 (30207385), I302_108444 (30211581); gamma-glutamyltranspeptidase / glutathione hydrolase / leukotriene-C4 hydrolase: I302_100713 (30208487).
  Cys-Gly <=> Glycine + L-Cysteine. Cys-Gly + H2O <=> L-Cysteine + Glycine (R00899, EC 3.4.13.-). Catalysed by Cys-Gly metallodipeptidase DUG1: I302_105930 (30209453).
  Glutathione <=> (5-L-Glutamyl)-L-amino acid. Glutathione + L-Amino acid <=> Cys-Gly + (5-L-Glutamyl)-L-amino acid (R01262, EC 2.3.2.2). Catalysed by gamma-glutamyltranspeptidase / glutathione hydrolase: I302_104278, I302_108444; gamma-glutamyltranspeptidase / glutathione hydrolase / leukotriene-C4 hydrolase: I302_100713.
  Glutathione <=> R-S-Glutathione. RX + Glutathione <=> Halide + R-S-Glutathione (R03522, EC 2.5.1.18). Catalysed by glutathione S-transferase: I302_103094 (30206193), I302_103708 (30206810), I302_104641 (30207750), I302_100547 (30208321), I302_107988 (30212046).
  R-S-Glutathione <=> R-S-Cysteinylglycine. R-S-Glutathione + H2O <=> R-S-Cysteinylglycine + L-Glutamate (R03916, EC 2.3.2.2). Catalysed by gamma-glutamyltranspeptidase / glutathione hydrolase: I302_104278, I302_108444; gamma-glutamyltranspeptidase / glutathione hydrolase / leukotriene-C4 hydrolase: I302_100713.
  R-S-Cysteinylglycine <=> S-Substituted L-cysteine. R-S-Cysteinylglycine + H2O <=> S-Substituted L-cysteine + Glycine (R04951, EC 3.4.13.-). Catalysed by Cys-Gly metallodipeptidase DUG1: I302_105930.
  Glutathione disulfide <=> Glutathione. 2 Glutathione + NADP+ <=> Glutathione disulfide + NADPH + H+ (R00115, EC 1.8.1.7). Catalysed by glutathione reductase (NADPH): I302_108800 (30212336).
  Glutathione <=> 5-Oxoproline + Cys-Gly. Glutathione <=> Cys-Gly + 5-Oxoproline (R11861, EC 4.3.2.7). Catalysed by glutathione-specific gamma-glutamylcyclotransferase: I302_101786 (30204865).
  Glutathione disulfide <=> Glutathione. 2 Glutathione + ROOH <=> Glutathione disulfide + H2O + ROH (R12578, EC 1.11.1.27). Catalysed by glutaredoxin/glutathione-dependent peroxiredoxin: I302_103849 (30206951).
  Dolichyl diphosphate <=> Dolichyl phosphate. Dolichyl diphosphate + H2O <=> Dolichyl phosphate + Orthophosphate (R01004, EC 3.6.1.43). Catalysed by dolichyldiphosphatase: I302_102377 (30205467).
  Pyridoxal <=> Pyridoxal phosphate. Pyridoxal phosphate + H2O <=> Pyridoxal + Orthophosphate (R00173, EC 3.1.3.74). Catalysed by pyridoxal phosphate phosphatase PHOSPHO2: I302_108278.
  P1,P3-Bis(5'-adenosyl) triphosphate <=> ADP. P1,P3-Bis(5'-adenosyl) triphosphate + H2O <=> ADP + AMP (R00187, EC 3.6.1.29). Catalysed by bis(5'-adenosyl)-triphosphatase: I302_101901 (30204981).
  4-Hydroxy-2-oxoglutarate <=> Glyoxylate. 4-Hydroxy-2-oxoglutarate <=> Pyruvate + Glyoxylate (R00470, EC 4.1.3.16). Catalysed by 4-hydroxy-2-oxoglutarate aldolase: I302_104090.
  L-Asparagine <=> L-Aspartate. L-Asparagine + H2O <=> L-Aspartate + Ammonia (R00485, EC 3.5.1.1). Catalysed by L-asparaginase: I302_104630 (30207737).
  Formamide <=> Ammonia. Formamide + H2O <=> Formate + Ammonia (R00524, EC 3.5.1.49). Catalysed by formamidase: I302_100566 (30208340).
  Nitrile <=> Ammonia. Nitrile + 2 H2O <=> Carboxylate + Ammonia (R00540, EC 3.5.5.1). Catalysed by nitrilase: I302_105573.
  L-Asparagine <=> L-Aspartate. ATP + L-Aspartate + L-Glutamine + H2O <=> AMP + Diphosphate + L-Asparagine + L-Glutamate (R00578, EC 6.3.5.4). Catalysed by asparagine synthase (glutamine-hydrolysing): I302_102260 (30205348).
  ITP <=> IDP. ITP + H2O <=> IDP + Orthophosphate (R00719, EC 3.6.1.5). Catalysed by Golgi apyrase: I302_101451.
  IDP <=> IMP. IDP + H2O <=> IMP + Orthophosphate (R00961, EC 3.6.1.5). Catalysed by Golgi apyrase: I302_101451.
  ITP <=> IMP. ITP + H2O <=> IMP + Diphosphate (R00720, EC 3.6.1.66). Catalysed by XTP/dITP diphosphohydrolase: I302_105991.
  ITP <=> IDP. ATP + IDP <=> ADP + ITP (R00722, EC 2.7.4.6). Catalysed by nucleoside-diphosphate kinase: I302_100480, I302_109088.
  Ethanol <=> Acetaldehyde. Ethanol + NADP+ <=> Acetaldehyde + NADPH + H+ (R00746, EC 1.1.1.2). Catalysed by alcohol dehydrogenase (NADP+): I302_102316, I302_102979, I302_100487, I302_106897, I302_108573.
  Ethanol <=> Acetaldehyde. Ethanol + NAD+ <=> Acetaldehyde + NADH + H+ (R00754, EC 1.1.1.1). Catalysed by S-(hydroxymethyl)glutathione dehydrogenase / alcohol dehydrogenase: I302_104680; alcohol dehydrogenase, propanol-preferring: I302_107376.
  2-(alpha-Hydroxyethyl)thiamine diphosphate <=> Acetaldehyde. Acetaldehyde + Thiamin diphosphate <=> 2-(alpha-Hydroxyethyl)thiamine diphosphate (R00755, EC 4.1.1.1). Catalysed by pyruvate decarboxylase: I302_100378 (30208151).
  D-Sorbitol <=> D-Fructose. D-Sorbitol + NAD+ <=> D-Fructose + NADH + H+ (R00875, EC 1.1.1.14). Catalysed by L-iditol 2-dehydrogenase: I302_100357.
  Dolichyl phosphate D-mannose <=> GDP-mannose + Dolichyl phosphate. GDP-mannose + Dolichyl phosphate <=> GDP + Dolichyl phosphate D-mannose (R01009, EC 2.4.1.83). Catalysed by dolichol-phosphate mannosyltransferase: I302_105137 (30212824); dolichol phosphate-mannose biosynthesis regulatory protein: I302_100442; dolichol-phosphate mannosyltransferase subunit 3: I302_103334 (30206435).
  ADP-ribose <=> D-Ribose 5-phosphate. ADP-ribose + H2O <=> AMP + D-Ribose 5-phosphate (R01054, EC 3.6.1.13, 3.6.1.-). Catalysed by ADP-ribose diphosphatase: I302_102276 (30205367).
  L-Asparagine <=> 3-Cyano-L-alanine. L-Asparagine <=> 3-Cyano-L-alanine + H2O (R01267, EC 3.5.5.4, 4.2.1.65). Catalysed by beta-cyano-L-alanine hydratase/nitrilase: I302_101637.
  2-Oxosuccinamate <=> Oxaloacetate. 2-Oxosuccinamate + H2O <=> Oxaloacetate + Ammonia (R00348, EC 3.5.1.3). Catalysed by omega-amidase: I302_102341.
  Acyl-[acyl-carrier protein] <=> trans-2,3-Dehydroacyl-[acyl-carrier protein]. Acyl-[acyl-carrier protein] + NADP+ <=> trans-2,3-Dehydroacyl-[acyl-carrier protein] + NADPH + H+ (R01404, EC 1.3.1.10, 1.3.1.104). Catalysed by fatty acid synthase subunit beta, fungi type: I302_107775, I302_107776.
  D-Xylonate <=> 2-Dehydro-3-deoxy-D-xylonate. D-Xylonate <=> 2-Dehydro-3-deoxy-D-xylonate + H2O (R02429, EC 4.2.1.82). Catalysed by xylonate dehydratase: I302_107955 (30212080).
  D-Arabinono-1,4-lactone <=> D-Arabinose. D-Arabinose + NAD+ <=> D-Arabinono-1,4-lactone + NADH + H+ (R01574, EC 1.1.1.116). Catalysed by D-arabinose 1-dehydrogenase: I302_108011 (30212023).
  D-Xylose <=> D-Xylonolactone. D-Xylose + NADP+ <=> D-Xylonolactone + NADPH + H+ (R01430, EC 1.1.1.179). Catalysed by D-xylose 1-dehydrogenase (NADP+, D-xylono-1,5-lactone-forming): I302_100996 (30208772), I302_107836 (30210823).
  D-Xylose <=> Xylitol. Xylitol + NADP+ <=> D-Xylose + NADPH + H+ (R01431, EC 1.1.1.307, 1.1.1.431). Catalysed by D-xylose reductase: I302_105508 (30213188).
  D-Xylose <=> Xylitol. Xylitol + NAD+ <=> D-Xylose + NADH + H+ (R09477, EC 1.1.1.307, 1.1.1.430). Catalysed by D-xylose reductase: I302_105508.
  Deoxycytidine <=> dCMP. dCMP + H2O <=> Deoxycytidine + Orthophosphate (R01664, EC 3.1.3.5, 3.1.3.89). Catalysed by 5'-nucleotidase: I302_101071; 5'-deoxynucleotidase: I302_100853.
  Pyridoxal <=> Pyridoxine. Pyridoxine + NADP+ <=> Pyridoxal + NADPH + H+ (R01708, EC 1.1.1.65). Catalysed by pyridoxine 4-dehydrogenase: I302_105667 (30209184), I302_106280 (30209803).

This pathway is Metabolic pathways - Kwoniella bestiolae.
KEGG pathway kbi01100
